Organism: Parabacteroides johnsonii DSM 18315
Category: Metabolite Pathway / Metabolic
Propagated by homology from SMP0002101

Description:
Lipopolysaccharide (LPS) is a major component of outer membrane which is consisted of lipid A-core (oligosaccharide) on both inner and outer region and O-antigen (known as distal repeating unit with four sugars: N-acetylglucosamine, glucose, rhamnose and galactose). O-antigen is part of three domains of LPS, which is attached to lipid A-core; however, O-antigen and lipid A-core are synthesized separately. In this pathway, synthesis of three of O-antigen sugars is demonstrated. UDP-α-D-galactose is converted to UDP-D-Galacto-1,4-furanose by facilitation of UDP-galactopyranose mutase. dTTP glucose-1-phosphate is derivatized to dTDP-rhamnose. Fructose-6-phosphate gains an amino group, incorporates an acetate moiety and then acquires a nucleoside diphosphate resulting in UDP-N-acetyl-D-glucosamine.

Pathway: O-Antigen Building Blocks Biosynthesis (SMP0487642)